AGORA2 Escherichia coli P0298942 6, a genome-scale metabolic model of Escherichia coli P0298942 6: subsystems with one or two reactions

1. 3-Hydroxypropionyl-CoA hydro-lyase
   3-hydroxypropanoyl-CoA(4-) ⇌ H2O + acryloyl-CoA(4-)  (cytosol)
   Genes: ECP02989426_RS22660 or ECP02989426_RS14415
Subsystem: Carbon fixation pathways in prokaryotes

1. 3-oxoadipyl-CoA thiolase, EC 2.3.1.174
   CoA + 3-Oxoadipyl-CoA → Acetyl-CoA + Succinyl-CoA  (cytosol)
Subsystem: Benzoate degradation

1. 4-Nitrophenyl phosphate phosphohydrolase, EC 3.1.3.1, 3.1.3.2, 3.1.3.41
   4-nitrophenyl phosphate(2-) + H2O → H+ + phosphate + 4-Hydroxynitrobenzene, p-Nitrophenol  (cytosol)
   Genes: ECP02989426_RS03630
2. Acylamide aminohydrolase, EC 3.5.1.4
   Benzamide + H2O → benzoate + Ammonium  (cytosol)
   Genes: ECP02989426_RS02890
Subsystem: Aminobenzoate degradation

1. Aminobutyraldehyde Dehydrogenase, EC 1.2.1.-, 1.2.1.19, 1.2.1.3
   4-Aminobutanal + H2O + NAD+ → 4-Aminobutanoate + 2 H+ + NADH  (cytosol)
   Genes: ECP02989426_RS09660
2. Aspartate 1-Decarboxylase, EC 4.1.1.11, 4.1.1.15
   L-aspartate + H+ → beta-alanine + CO2  (cytosol)
   Genes: 1116143.3.461.peg
Subsystem: Beta-alanine metabolism

1. Benzamide diffusion extracellular to periplasm
   Benzamide [extracellular space] ⇌ Benzamide [periplasm]
Subsystem: Transport, extracellular

1. isochorismatase, EC 3.3.2.1
   H2O + Isochorismate → 2,3-Dihydro-2,3-dihydroxybenzoate + Pyruvate  (cytosol)
   Genes: ECP02989426_RS04725
2. 2,3-dihydro-2,3-dihydroxybenzoate dehydrogenase, EC 1.3.1.28
   2,3-Dihydro-2,3-dihydroxybenzoate + NAD+ ⇌ 2,3-Dihydroxybenzoate + H+ + NADH  (cytosol)
   Genes: ECP02989426_RS04730
Subsystem: Biosynthesis of siderophore group nonribosomal peptides

1. Glucose-1-Phosphate Thymidylyltransferase, EC 2.7.7.24
   dTTP + D-Glucose 1-phosphate + H+ → dTDP-glucose(2-) + Diphosphate  (cytosol)
   Genes: ECP02989426_RS12835 or ECP02989426_RS22365 or ECP02989426_RS03465
2. DTDPglucose 4, 6-Dehydratase, EC 4.2.1.46
   dTDP-glucose(2-) → dTDP-4-dehydro-6-deoxy-alpha-D-glucose(2-) + H2O  (cytosol)
   Genes: ECP02989426_RS12845 or ECP02989426_RS22360
Subsystem: Nucleotide sugar metabolism

1. B-galactosidase (Lactulose)
   H2O + Lactulose → D-Fructose + D-Galactose  (cytosol)
   Genes: 1116143.3.678_12.peg
Subsystem: Heparan sulfate degradation

1. glutamyl-tRNA reductase, EC 1.2.1.70
   L-Glutamyl-tRNA(Glu) + H+ + NADPH → L-Glutamate 1-semialdehyde + NADP+ + tRNA (Glu)  (cytosol)
   Genes: ECP02989426_RS08415
2. Glutamyl-tRNA synthetase, EC 6.1.1.17
   ATP + L-glutamate + tRNA (Glu) → AMP + L-Glutamyl-tRNA(Glu) + Diphosphate  (cytosol)
   Genes: ECP02989426_RS14650
Subsystem: tRNA Charging

1. Carboxylic Acid Dissociation, EC 4.2.1.1
   CO2 + H2O ⇌ H+ + Bicarbonate  (cytosol)
   Genes: ECP02989426_RS02295 or ECP02989426_RS03365
Subsystem: Miscellaneous

1. Isopentenyl-Diphosphate D-Isomerase, EC 5.3.3.2
   Isopentenyl diphosphate ⇌ Dimethylallyl diphosphate  (cytosol)
   Genes: ECP02989426_RS17110
Subsystem: Squalene and cholesterol synthesis

1. Inorganic Diphosphatase, EC 3.6.1.1
   H2O + Diphosphate → H+ + 2 phosphate  (cytosol)
   Genes: ECP02989426_RS24835
Subsystem: Oxidative phosphorylation

1. Selenophosphate Synthase, EC 2.7.9.3
   ATP + H2O + Selenide → AMP + phosphate + Selenophosphate  (cytosol)
   Genes: ECP02989426_RS11250
Subsystem: Selenoamino acid metabolism

1. Acetyl-CoA:acetoacetyl-CoA transferase, alpha subunit (EC 2.8.3.8), EC 2.8.3.-
   Naphthyl-2-methyl-succinic acid + Succinyl-CoA ⇌ Naphthyl-2-methyl-succinyl-CoA + Succinate  (cytosol)
   Genes: (ECP02989426_RS13780 or ECP02989426_RS10885) and (ECP02989426_RS13785 or ECP02989426_RS10885)
Subsystem: Naphthalene degradation